pseudomonas_carveme (bnsb-lab-iith/NAViFluX): Alternate Carbon and Nitrogen source, Nucleotide Metabolism
Organism: an organism or community that the file does not name
4 reactions and 4 genes.
The model file names no subsystems; reactions are grouped by the subsystem or pathway that their identifiers have in BiGG, VMH, KEGG or MetaCyc, so a group may be only a fragment of its pathway.

1. Beta ureidopropionase (BUP)
   3-Ureidoisobutyrate + H2O + 2 H+ -> L-3-Amino-isobutanoate + CO2 + Ammonium  (cytosol)
   Genes: NP_249135.1

2. Urate oxidase (URO_c), EC 1.7.3.3
   H2O + O2 + Urate -> 5-Hydroxyisourate + Hydrogen peroxide + H+  (cytosol)
   Genes: NP_251056.1

3. Hydroxyisourate hydrolase (HIUH_c), EC 3.5.2.17
   5-Hydroxyisourate + H2O <-> 5-Hydroxy-2-oxo-4-ureido-2,5-dihydro-1H-imidazole-5-carboxylate  (cytosol)
   Genes: NP_250209.1

4. 5-Hydroxy-2-oxo-4-ureido-2,5-dihydro-1H-imidazole-5-carboxylate decarboxylase, spontaneous (5HPUDICDC_c)
   5-Hydroxy-2-oxo-4-ureido-2,5-dihydro-1H-imidazole-5-carboxylate + H+ -> Allantoin + CO2  (cytosol)
   Genes: NP_250207.1